Alanine, aspartate and glutamate metabolism in Pyrococcus abyssi (strain GE5 / Orsay)
Subsystem of Path2Models BMID000000141296, a genome-scale metabolic model of Pyrococcus abyssi (strain GE5 / Orsay). It holds 21 reactions and 22 genes.
The model assigns no subsystems; reactions are grouped by the KEGG pathway of their KEGG reaction, so a group may be only a fragment of its pathway. Arrows are two-way because the pipeline did not curate directions.

1. 5-phosphoribosylamine:diphosphate phospho-alpha-D-ribosyltransferase (glutamate-amidating), EC 2.4.2.14
   H2O + L-glutamine zwitterion + 5-phosphoribosyl diphosphate <=> diphosphate(3-) + 5-phosphonato-D-ribosylaminium(1-) + L-glutamate  (intracellular)
   Genes: PAB0151

2. L-aspartate:L-glutamine amido-ligase (AMP-forming), EC 6.3.5.4
   H2O + ATP + L-glutamine zwitterion + L-aspartate(1-) <=> H(+) + diphosphate(3-) + AMP + L-asparagine zwitterion + L-glutamate  (intracellular)
   Genes: PAB0750 or PAB1605 or PAB2294 or PAB1214 or PAB1738

3. L-Asparagine amidohydrolase, EC 3.5.1.1, 3.5.1.38, 3.5.5.4
   NH4(+) + L-aspartate(1-) <=> L-asparagine zwitterion + H2O  (intracellular)
   Genes: PAB2294 or PAB0750 or PAB1605

4. L-aspartate:ammonia ligase (AMP-forming), EC 6.3.1.1, 6.3.5.4
   H(+) + diphosphate(3-) + AMP + L-asparagine zwitterion <=> NH4(+) + ATP + L-aspartate(1-)  (intracellular)
   Genes: PAB0750 or PAB1605 or PAB2294

5. IMP:L-aspartate ligase (GDP-forming), EC 6.3.4.4
   H(+) + IMP(2-) + L-aspartate(1-) + GTP <=> 2 H(+) + GDP(2-) + N(6)-(1,2-dicarboxylatoethyl)-AMP(4-) + phosphate  (intracellular)
   Genes: PAB1303

6. N6-(1,2-dicarboxyethyl)AMP AMP-lyase (fumarate-forming), EC 4.3.2.2
   AMP + fumarate(2-) <=> N(6)-(1,2-dicarboxylatoethyl)-AMP(4-)  (intracellular)
   Genes: PAB0829

7. carbamoyl-phosphate:L-aspartate carbamoyltransferase, EC 2.1.3.2
   H(+) + N-carbamoyl-L-aspartate(2-) + phosphate <=> carbamoyl phosphate(2-) + L-aspartate(1-)  (intracellular)
   Genes: PAB1498 or PAB1499

8. aspartate racemase, EC 5.1.1.13
   D-aspartate(1-) <=> L-aspartate(1-)  (intracellular)
   Genes: PAB0912

9. L-Aspartic acid:oxygen oxidoreductase (deaminating), EC 1.4.3.15, 1.4.3.16, 1.4.3.2
   H2O + dioxygen + L-aspartate(1-) <=> NH4(+) + hydrogen peroxide + oxaloacetate  (intracellular)
   Genes: PAB2343

10. L-glutamate:NAD+ oxidoreductase (deaminating), EC 1.4.1.2, 1.4.1.3, 1.4.1.4
   H2O + NAD(+) + L-glutamate <=> H(+) + NADH(2-) + NH4(+) + 2-oxoglutarate  (intracellular)
   Genes: PAB0391 or PAB1214 or PAB1523 or PAB1738

11. L-Aspartate:2-oxoglutarate aminotransferase, EC 2.6.1.1
   oxaloacetate + L-glutamate <=> 2-oxoglutarate + L-aspartate(1-)  (intracellular)
   Genes: PAB1523

12. L-Glutamate:NADP+ oxidoreductase (transaminating), EC 1.4.1.13
   H(+) + 2-oxoglutarate + L-glutamine zwitterion + NADPH <=> NADP(+) + 2 L-glutamate  (intracellular)
   Genes: PAB1214 or PAB1738 or PAB0391 or PAB1523 or PAB0750 or PAB1605

13. L-glutamate:NAD+ oxidoreductase (transaminating), EC 1.4.1.14
   H(+) + NADH(2-) + 2-oxoglutarate + L-glutamine zwitterion <=> NAD(+) + 2 L-glutamate  (intracellular)
   Genes: PAB1214 or PAB1738 or PAB0391 or PAB1523 or PAB0750 or PAB1605

14. L-Glutamate:NADP+ oxidoreductase (deaminating), EC 1.4.1.13, 1.4.1.2, 1.4.1.3, 1.4.1.4
   H2O + NADP(+) + L-glutamate <=> H(+) + NH4(+) + 2-oxoglutarate + NADPH  (intracellular)
   Genes: PAB0391 or PAB1214 or PAB1523 or PAB1738

15. 4-aminobutanoate:2-oxoglutarate aminotransferase, EC 2.6.1.19
   4-oxobutanoate + L-glutamate <=> 4-aminobutanoate + 2-oxoglutarate  (intracellular)
   Genes: PAB0086 or PAB0501 or PAB1921 or PAB2386

16. 4-aminobutyrate transaminase (pyruvate dependent), EC 2.6.1.-, 2.6.1.96
   4-oxobutanoate + L-alanine zwitterion <=> 4-aminobutanoate + pyruvate  (intracellular)
   Genes: PAB0086 or PAB0501 or PAB1921 or PAB2386

17. L-Alanine:2-oxoglutarate aminotransferase, EC 2.6.1.2
   pyruvate + L-glutamate <=> 2-oxoglutarate + L-alanine zwitterion  (intracellular)
   Genes: PAB1523

18. L-Glutamate:ammonia ligase (ADP-forming), EC 6.3.1.2
   H(+) + L-glutamine zwitterion + ADP + phosphate <=> NH4(+) + ATP + L-glutamate  (intracellular)
   Genes: PAB1292

19. L-glutamine:D-fructose-6-phosphate isomerase (deaminating), EC 2.6.1.16
   L-glutamine zwitterion + beta-D-fructofuranose 6-phosphate(2-) <=> 2-ammonio-2-deoxy-D-glucopyranose 6-phosphate(1-) + L-glutamate  (intracellular)
   Genes: PAB2201 or PAB0801

20. L-Glutamine amidohydrolase, EC 1.4.1.13, 1.4.7.1, 3.5.1.2, 3.5.1.38, 4.3.3.6, 6.3.5.4, 6.3.5.5
   H2O + L-glutamine zwitterion <=> NH4(+) + L-glutamate  (intracellular)
   Genes: PAB1292

21. Carbon-dioxide:ammonia ligase (ADP-forming,carbamate-phosphorylating), EC 6.3.4.16
   3 H(+) + carbamoyl phosphate(2-) + 2 ADP + phosphate <=> CO(2) + NH4(+) + H2O + 2 ATP  (intracellular)
   Genes: PAB0593